FNEB6-bin-3 (celawson87/reverseEcology): Purine metabolism
Organism: an organism or community that the file does not name
25 reactions and 23 genes.
The model file names no subsystems; reactions are grouped by the subsystem or pathway that their identifiers have in BiGG, VMH, KEGG or MetaCyc, so a group may be only a fragment of its pathway.

1. ATP:AMP phosphotransferase, EC 2.7.4.3
   ATP + AMP + H+ <-> 2 ADP  (cytosol)
   Genes: FNEB6-bin-3_CDS_1742

2. 1-(5-Phospho-D-ribosyl)-5-amino-4-imidazolecarboxylate carboxy-lyase, EC 4.1.1.21
   H+ + 5'-Phosphoribosyl-4-carboxy-5-aminoimidazole -> CO2 + AIR  (cytosol)
   Genes: (FNEB6-bin-3_CDS_1627 and FNEB6-bin-3_CDS_1628) or FNEB6-bin-3_CDS_1627 or FNEB6-bin-3_CDS_1628

3. Adenosine ribohydrolase, EC 3.2.2.1, 3.2.2.7, 3.2.2.8
   H2O + Adenosine <-> D-Ribose + Adenine  (cytosol)
   Genes: FNEB6-bin-3_CDS_2287 or (FNEB6-bin-3_CDS_1068 or FNEB6-bin-3_CDS_2467)

4. Xanthosine ribohydrolase, EC 3.2.2.1, 3.2.2.8
   H2O + Xanthosine <-> D-Ribose + XAN  (cytosol)
   Genes: FNEB6-bin-3_CDS_2287

5. Inosine ribohydrolase, EC 3.2.2.1, 3.2.2.2, 3.2.2.8
   H2O + Inosine <-> D-Ribose + HYXN  (cytosol)
   Genes: FNEB6-bin-3_CDS_2287

6. Guanosine ribohydrolase, EC 3.2.2.1, 3.2.2.8
   H2O + Guanosine <-> D-Ribose + Guanine  (cytosol)
   Genes: FNEB6-bin-3_CDS_2287

7. GMP diphosphate 5 phospho alpha D ribosyltransferase, EC 2.4.2.22, 2.4.2.7, 2.4.2.8
   PRPP + Guanine -> PPi + H+ + GMP  (cytosol)
   Genes: FNEB6-bin-3_CDS_1342

8. ATP GMP phosphotransferase, EC 2.7.4.8
   ATP + H+ + GMP <-> ADP + GDP  (cytosol)
   Genes: FNEB6-bin-3_CDS_1694 or FNEB6-bin-3_CDS_1694

9. IMP diphosphate phospho D ribosyltransferase, EC 2.4.2.8
   PRPP + HYXN -> PPi + H+ + IMP  (cytosol)
   Genes: FNEB6-bin-3_CDS_1342

10. IMP 1,2-hydrolase (decyclizing), EC 2.1.2.3, 3.5.4.10
   H2O + IMP <-> FAICAR  (cytosol)
   Genes: FNEB6-bin-3_CDS_1612 and FNEB6-bin-3_CDS_1612

11. 10 Formyltetrahydrofolate 5 phosphoribosyl 5 amino 4 imidazolecarboxamide formyltransferase, EC 2.1.2.3
   10-Formyltetrahydrofolate + AICAR <-> Tetrahydrofolate + FAICAR  (cytosol)
   Genes: FNEB6-bin-3_CDS_1612 and FNEB6-bin-3_CDS_1612

12. 10 Formyltetrahydrofolate 5 phosphoribosylglycinamide formyltransferase, EC 2.1.2.2
   10-Formyltetrahydrofolate + GAR <-> H+ + Tetrahydrofolate + N-Formyl-GAR  (cytosol)
   Genes: FNEB6-bin-3_CDS_1611 or FNEB6-bin-3_CDS_1611

13. IMP:NAD+ oxidoreductase, EC 1.1.1.205
   H2O + NAD + IMP <-> NADH + H+ + XMP  (cytosol)
   Genes: FNEB6-bin-3_CDS_1464 or FNEB6-bin-3_CDS_1652

14. Xanthosine-5'-phosphate:L-glutamine amido-ligase (AMP-forming), EC 6.3.5.2
   H2O + ATP + L-Glutamine + XMP -> PPi + AMP + L-Glutamate + 3 H+ + GMP  (cytosol)
   Genes: FNEB6-bin-3_CDS_1463 or FNEB6-bin-3_CDS_2523

15. XMP:pyrophosphate phosphoribosyltransferase, EC 2.4.2.22, 2.4.2.8
   PRPP + XAN -> PPi + H+ + XMP  (cytosol)
   Genes: FNEB6-bin-3_CDS_1342

16. 5 phosphoribosylamine diphosphate phospho alpha D ribosyltransferase glutamate amidating, EC 2.4.2.14
   H2O + L-Glutamine + PRPP -> PPi + L-Glutamate + H+ + 5-Phosphoribosylamine  (cytosol)
   Genes: FNEB6-bin-3_CDS_2610 or FNEB6-bin-3_CDS_2536

17. ATP GDP phosphotransferase, EC 2.7.4.6
   ATP + GDP <-> ADP + GTP  (cytosol)
   Genes: FNEB6-bin-3_CDS_2106

18. ATP:(d)GMP phosphotransferase, EC 2.7.4.12, 2.7.4.8
   ATP + H+ + dGMP <-> ADP + dGDP  (cytosol)
   Genes: FNEB6-bin-3_CDS_1694 or FNEB6-bin-3_CDS_1694

19. ATP dGDP phosphotransferase, EC 2.7.4.6
   ATP + dGDP <-> ADP + dGTP  (cytosol)
   Genes: FNEB6-bin-3_CDS_2106

20. ATP IDP phosphotransferase, EC 2.7.4.6
   ATP + IDP <-> ADP + ITP  (cytosol)
   Genes: FNEB6-bin-3_CDS_2106

21. ATP GTP 3 diphosphotransferase, EC 2.7.6.5
   ATP + GTP <-> AMP + 2 H+ + Guanosine 5'-triphosphate,3'-diphosphate  (cytosol)
   Genes: FNEB6-bin-3_CDS_1666 or FNEB6-bin-3_CDS_2563

22. ATP dAMP phosphotransferase, EC 2.7.4.11, 2.7.4.3
   ATP + H+ + dAMP <-> ADP + dADP  (cytosol)
   Genes: FNEB6-bin-3_CDS_1742

23. ATP dADP phosphotransferase, EC 2.7.4.6
   ATP + dADP <-> ADP + dATP  (cytosol)
   Genes: FNEB6-bin-3_CDS_2106

24. ATP:adenosine 5'-phosphotransferase, EC 2.7.1.20, 2.7.1.74
   ATP + Adenosine <-> ADP + AMP + H+  (cytosol)
   Genes: FNEB6-bin-3_CDS_1634 or (FNEB6-bin-3_CDS_2256 or FNEB6-bin-3_CDS_1870)

25. 5-Hydroxyisourate amidohydrolase, EC 3.5.2.17
   H2O + 5-Hydroxyisourate -> H+ + 5-Hydroxy-2-oxo-4-ureido-2,5-dihydro-1H-imidazole-5-carboxylate  (cytosol)
   Genes: FNEB6-bin-3_CDS_1688

Genes: FNEB6-bin-3_CDS_1342, FNEB6-bin-3_CDS_1742, FNEB6-bin-3_CDS_1627, FNEB6-bin-3_CDS_1628, FNEB6-bin-3_CDS_1463, FNEB6-bin-3_CDS_2523, FNEB6-bin-3_CDS_2287, FNEB6-bin-3_CDS_1068, FNEB6-bin-3_CDS_2467, FNEB6-bin-3_CDS_2610, FNEB6-bin-3_CDS_2536, FNEB6-bin-3_CDS_2106, FNEB6-bin-3_CDS_1694, FNEB6-bin-3_CDS_1612, FNEB6-bin-3_CDS_1666, FNEB6-bin-3_CDS_2563, FNEB6-bin-3_CDS_1464, FNEB6-bin-3_CDS_1652, FNEB6-bin-3_CDS_1634, FNEB6-bin-3_CDS_2256, FNEB6-bin-3_CDS_1870, FNEB6-bin-3_CDS_1688, FNEB6-bin-3_CDS_1611